Glycerolipid metabolism in [Acetobacter] sp. 46 36 & CAG:267 / Alphaproteobacteria bacterium UBA7083 (metagenomic species pangenome msp_0183)
Subsystem of Gut microbiome atlas model msp_0183, a genome-scale metabolic model of [Acetobacter] sp. 46 36 & CAG:267 / Alphaproteobacteria bacterium UBA7083 (metagenomic species pangenome msp_0183). It holds 8 reactions.
The model file names no subsystems; reactions are grouped by the subsystem or pathway that their identifiers have in BiGG, VMH, KEGG or MetaCyc, so a group may be only a fragment of its pathway.

- NADH + H+ + Glycerone -> NAD + Glycerol in the cytosol. Glycerol:NAD+ oxidoreductase (EC 1.1.1.6), no gene assigned.
- ATP + Glycerol -> ADP + Glycerol-3-phosphate in the cytosol. ATP:glycerol 3-phosphotransferase (EC 2.7.1.30), no gene assigned.
- Glycerol-3-phosphate + Acyl-CoA -> CoA + 1-Acyl-sn-glycerol 3-phosphate in the cytosol. acyl-CoA:sn-glycerol-3-phosphate 1-O-acyltransferase (EC 2.3.1.15), no gene assigned.
- 1-Acyl-sn-glycerol 3-phosphate + Acyl-CoA -> CoA + 1,2-diacyl-sn-glycerol 3-phosphate in the cytosol. 1-acylglycerol-3-phosphate O-acyltransferase (EC 2.3.1.51), no gene assigned.
- NADH + H+ + D-Glyceraldehyde -> NAD + Glycerol in the cytosol. Glycerol:NAD+ oxidoreductase (EC 1.1.1.1, 1.1.1.2, 1.1.1.21, 1.1.1.72), no gene assigned.
- NADPH + H+ + D-Glyceraldehyde -> NADP + Glycerol in the cytosol. Glycerol:NADP+ oxidoreductase (EC 1.1.1.1, 1.1.1.2, 1.1.1.21, 1.1.1.72), no gene assigned.
- Phosphatidylglycerol + Diglucosyl-diacylglycerol <-> 1,2-Diacyl-sn-glycerol + Glycerophosphoglycoglycerolipid in the cytosol. Phosphatidylglycerol:membrane-derived-oligosaccharide-D-glucose (EC 2.7.8.20), no gene assigned.
- H2O + DGDG -> Galactose + MGDG in the cytosol. Digalactosyl-diacylglycerol galactohydrolase (EC 3.2.1.22), no gene assigned.